MEint885_SEED_model (joshamilton/Hamilton_acI_2017): Phenylalanine, tyrosine and tryptophan biosynthesis
Organism: an organism or community that the file does not name
13 reactions and 11 genes.
The model file names no subsystems; reactions are grouped by the subsystem or pathway that their identifiers have in BiGG, VMH, KEGG or MetaCyc, so a group may be only a fragment of its pathway.

1. Phosphoenolpyruvate:D-erythrose-4-phosphate, EC 2.5.1.54
   D-Erythrose4-phosphate + H2O + Phosphoenolpyruvate → DAHP + H+ + Phosphate  (cytosol_0)
   Genes: unknown genes and MEint885_CDS_1036

2. L-arogenate:NAD+ oxidoreductase, EC 1.3.1.79
   Pretyrosine + NAD → CO2 + NADH + L-Tyrosine  (cytosol_0)
   Genes: MEint885_CDS_1272

3. 1-(2-Carboxyphenylamino)-1-deoxy-D-ribulose-5-phosphate, EC 4.1.1.48
   H+ + 1-(2-carboxyphenylamino)-1-deoxyribulose 5-phosphate → Indoleglycerol phosphate + H2O + CO2  (cytosol_0)
   Genes: MEint885_CDS_897

4. (1S,2R)-1-C-(indol-3-yl)glycerol 3-phosphate, EC 4.2.1.20
   Indoleglycerol phosphate ⇌ Glyceraldehyde3-phosphate + indol  (cytosol_0)
   Genes: MEint885_CDS_899 and MEint885_CDS_898

5. L-Serine hydro-lyase (adding indoleglycerol-phosphate), EC 4.2.1.20
   indol + L-Serine → L-Tryptophan + H2O  (cytosol_0)
   Genes: MEint885_CDS_899 and MEint885_CDS_898

6. L-arogenate:NAD+ oxidoreductase, EC 1.3.1.79
   NADP + Pretyrosine → CO2 + L-Tyrosine + NADPH  (cytosol_0)
   Genes: MEint885_CDS_1272

7. Phosphoenolpyruvate:3-phosphoshikimate, EC 2.5.1.19
   3-phosphoshikimate + Phosphoenolpyruvate ⇌ 5-O--1-Carboxyvinyl-3-phosphoshikimate + H+ + Phosphate  (cytosol_0)
   Genes: MEint885_CDS_1061

8. 5-O-(1-Carboxyvinyl)-3-phosphoshikimate phosphate-lyase, EC 4.2.3.5
   5-O--1-Carboxyvinyl-3-phosphoshikimate → H+ + Phosphate + Chorismate  (cytosol_0)
   Genes: MEint885_CDS_1530

9. Chorismate pyruvate-lyase (amino-accepting), EC 4.1.3.27
   NH3 + Chorismate → H+ + Pyruvate + H2O + Anthranilate  (cytosol_0)
   Genes: unknown gene and MEint885_CDS_896

10. Chorismate pyruvate-lyase (amino-accepting), EC 4.1.3.27
   L-Glutamine + Chorismate → H+ + Pyruvate + L-Glutamate + Anthranilate  (cytosol_0)
   Genes: unknown gene and MEint885_CDS_896

11. Chorismate pyruvatemutase, EC 5.4.99.5
   Chorismate → Prephenate  (cytosol_0)
   Genes: MEint885_CDS_1271

12. Prephenate hydro-lyase (decarboxylating), EC 4.2.1.91
   Prephenate + H+ → H2O + CO2 + Phenylpyruvate  (cytosol_0)
   Genes: MEint885_CDS_1689

13. Shikimate:NADP+ 5-oxidoreductase, EC 1.1.1.25
   NADP + Shikimate ⇌ H+ + 3-Dehydroshikimate + NADPH  (cytosol_0)
   Genes: MEint885_CDS_1532

Genes: MEint885_CDS_1036, MEint885_CDS_1272, MEint885_CDS_899, MEint885_CDS_898, MEint885_CDS_897, MEint885_CDS_1689, MEint885_CDS_896, MEint885_CDS_1530, MEint885_CDS_1061, MEint885_CDS_1271, MEint885_CDS_1532